Cardiolipin Biosynthesis CL(16:0/16:0/18:0/22:1(11Z)) (SMP0011586, PW012444)

Organism: Saccharomyces cerevisiae
Category: Metabolite Pathway / Metabolic

Summary:
The biosynthesis of cardiolipin (CL) begins in the endoplasmic reticulum. Glycerone phosphate interacts with an NADPH resulting in the release of NADP and glycerol 3-phosphate. Glycerol 3-phosphate reacts with glycerol-3-phosphate O-acyltransferase resulting in the release of 1-acyl-sn-glycerol 3-phosphate (lysophosphatidic acid or LysoPA). The resulting compound reacts with an acyl-CoA via lysophosphatidate acyltransferase, resulting in the release of a phosphatidic acid (PA or 1,2-diacyl-sn-glycerol 3-phosphate). Phosphatidic acid is transported to the mitochondrial outer membrane. Once in, it gets transported into the mitochondrial inner membrane. The phosphatidic acid reacts with cytidine triphosphate through a phosphatidate cytidyltransferase resulting in the release of a CDP-diacylglycerol (CDP-DG). The resulting compound reacts with a glycerol 3-phosphate through a CDP-diacylglycerol-glycerol-3-phosphate 3-phosphatidyltransferase resulting in the release of cytidine monophosphate and phosphatidylglycerophosphate (PGP). PGP reacts with phosphatidylglycerophosphatase GEP4 resulting in the release of phosphatidylglycerol (PG). PG reacts with a CDP-DG through a cardiolipin synthase resulting in the release of CL and cytidine monophosphate. Cardiolipin remodelling begins with the removal of an acyl chain to form 1-monolysocardiolipin (1-MLCL) via the lipase Cld1p. This is followed by the enzyme Taz1p transferring an acyl chain from a phospholipid (e.g. phosphatidylcholine) to reform cardiolipin.

Reactions and transport:
1. Hydrogen Ion + Glycerone phosphate + NADPH => NADP + Glycerol 3-phosphate
2. (2E)-Hexadecenoyl-CoA + Glycerol 3-phosphate => Coenzyme A + 1-palmitoylglycerol 3-phosphate; enzyme: Glycerol-3-phosphate O-acyltransferase (GPT2, SCT1)
3. Palmityl-CoA + 1-palmitoylglycerol 3-phosphate => Coenzyme A + PA(16:0/16:0); enzyme: oleoyl-CoA: lysophosphatidate acyltransferase (LOA1, ALE1, TGL4, SLC1, TGL5)
4. Transport: PA(16:0/16:0) [Mitochondrial Outer Membrane] => PA(16:0/16:0) [Inner Membrane]; transporter: Ups1/Mdm35p heterodimer (UPS1, MDM35)
5. Transport: PA(16:0/16:0) [Endoplasmic Reticulum] => PA(16:0/16:0) [Mitochondrial Outer Membrane]; transporter: ERMES COMPLEX (MMM1, MDM12, MDM10, MDM34)
6. Cytidine triphosphate + Hydrogen Ion + PA(16:0/16:0) => Pyrophosphate + CDP-DG(16:0/16:0); enzyme: Phosphatidate cytidylyltransferase (CDS1, TAM41); EC 2.7.7.41
7. Glycerol 3-phosphate + CDP-DG(16:0/16:0) => Cytidine monophosphate + PGP(16:0/16:0) + Hydrogen Ion; enzyme: CDP-diacylglycerol--glycerol-3-phosphate 3-phosphatidyltransferase (PGS1); EC 2.7.8.5
8. Water + PGP(16:0/16:0) => PG(16:0/16:0) + Phosphate; enzyme: Phosphatidylglycerophosphatase GEP4, mitochondrial (GEP4); EC 3.1.3.27
9. PG(16:0/16:0) + CDP-DG(16:0/16:0) => Cytidine monophosphate + Hydrogen Ion + CL(16:0/16:0/18:0/22:1(11Z)); enzyme: Cardiolipin synthase (CMP-forming) (CRD1); EC 2.7.8.41
10. CL(16:0/16:0/18:0/22:1(11Z)) => CL(16:0/16:0/18:0/22:1(11Z)) (the change is not specified)
11. CL(16:0/16:0/18:0/22:1(11Z)) => 1-MLCL(0:0/16:0/16:0/18:0); enzyme: lipase Cldp1 (CENPK1137D_3078)
12. 1-MLCL(0:0/16:0/16:0/18:0) => 2-MLCL(16:0/16:0/18:0/0:0)
13. 2-MLCL(16:0/16:0/18:0/0:0) => 2-MLCL(16:0/16:0/18:0/0:0) (the change is not specified)
14. 2-MLCL(16:0/16:0/18:0/0:0) => CL(16:0/16:0/18:0/22:1(11Z)); enzyme: transacylase Taz1p (CENPK1137D_1833)

Proteins:
Glycerol-3-phosphate O-acyltransferase 2 (GPT2, P36148); Glycerol-3-phosphate O-acyltransferase 1 (SCT1, P32784); acyl-CoA:lyso-phospholipid acyltransferase (ALE1, Q08548); Probable 1-acyl-sn-glycerol-3-phosphate acyltransferase (SLC1, P33333); Lipase 4 (TGL4, P36165); Lysophosphatidic acid:oleoyl-CoA acyltransferase 1 (LOA1, Q06508); Lipase 5 (TGL5, Q12043); CDP-diacylglycerol--glycerol-3-phosphate 3-phosphatidyltransferase (PGS1, P25578); Phosphatidate cytidylyltransferase, mitochondrial (TAM41, P53230); Phosphatidylglycerophosphatase GEP4, mitochondrial (GEP4, P38812); Protein UPS1, mitochondrial (UPS1, Q05776); Mitochondrial distribution and morphology protein 34 (MDM34, P53083); Phosphatidate cytidylyltransferase (CDS1, P38221); Mitochondrial distribution and morphology protein 35 (MDM35, O60200); Maintenance of mitochondrial morphology protein 1 (MMM1, P41800); Mitochondrial distribution and morphology protein 10 (MDM10, P18409); Mitochondrial distribution and morphology protein 12 (MDM12, Q92328); Cardiolipin synthase (CMP-forming) (CRD1, Q07560); lipase Cldp1 (CENPK1137D_3078, N1P9W4); transacylase Taz1p (CENPK1137D_1833, N1NWI7)

Metabolites:
(2E)-Hexadecenoyl-CoA; 1-MLCL(0:0/16:0/16:0/18:0); 1-palmitoylglycerol 3-phosphate; 2-MLCL(16:0/16:0/18:0/0:0); CDP-DG(16:0/16:0); CL(16:0/16:0/18:0/22:1(11Z)); Coenzyme A; Cytidine monophosphate; Cytidine triphosphate; Glycerol 3-phosphate; Glycerone phosphate; Hydrogen Ion; NADP; NADPH; PA(16:0/16:0); PG(16:0/16:0); PGP(16:0/16:0); Palmityl-CoA; Phosphate; Pyrophosphate; Water

References:
PMID 8196651, PMID 7961476, PMID 15210723, PMID 7476212, PMID 8789261, PMID 9169874, PMID 11544256, PMID 8196765, PMID 24374639, PMID 7608137, PMID 1332308, PMID 8972579, PMID 8203164